One subsystem of imIsor_annotated_hierarchical (weilandtd/flux-transfomer), a genome-scale metabolic model of an organism or community that the file does not name: 9 reactions.
The model file names no subsystems; reactions are grouped by the subsystem or pathway that their identifiers have in BiGG, VMH, KEGG or MetaCyc, so a group may be only a fragment of its pathway.

1. 5 10 methylenetetrahydrofolatereductase  NADPH, EC 1.5.1.20
   H+ + 5,10-methylenetetrahydrofolate + NADPH -> 5-methyltetrahydrofolate + NADP(+)  (cytosol)

2. Methylenetetrahydrofolate dehydrogenase (NADP), EC 1.5.1.5
   5,10-methylenetetrahydrofolate + NADP(+) <-> 5,10-methenyl-THF + NADPH  (cytosol)

3. Methenyltetrahydrofolate cyclohydrolase, EC 1.5.1.15, 3.5.4.9
   H2O + 5,10-methenyl-THF <-> 10-formyl-THF + H+  (cytosol)

4. FTHFL_c
   ATP + formate + THF <-> 10-formyl-THF + ADP + phosphate  (cytosol)

5. Methylenetetrahydrofolate dehydrogenase  NAD, EC 1.5.1.15
   5,10-methylenetetrahydrofolate + NAD -> 5,10-methenyl-THF + NADH  (cytosol)

6. Glycine Cleavage System, EC 1.4.4.2, 1.8.1.4, 2.1.2.10
   L-glycine + NAD + THF <-> CO2 + 5,10-methylenetetrahydrofolate + NADH + ammonium  (mitochondrion)

7. Methylenetetrahydrofolate dehydrogenase (NADP), EC 1.5.1.5
   5,10-methylenetetrahydrofolate + NADP(+) <-> 5,10-methenyl-THF + NADPH  (mitochondrion)

8. Methenyltetrahydrofolate cyclohydrolase, EC 1.5.1.15, 3.5.4.9
   H2O + 5,10-methenyl-THF <-> 10-formyl-THF + H+  (mitochondrion)

9. FTHFL_m
   ATP + formate + THF <-> 10-formyl-THF + ADP + phosphate  (mitochondrion)

Subsystem: Folate Metabolism